One subsystem of AGORA2 Escherichia coli KTE207, a genome-scale metabolic model of Escherichia coli KTE207, version 2.01: 16 reactions and 29 genes.

1. ADP:alpha-D-aldose-1-phosphate adenylyltransferase
   ADP + beta-L-Aldose 1-phosphate <=> ADP-aldose + hydrogenphosphate  (cytosol)
   Genes: WP_001090357.1

2. Amide hydrolase
   Amide + Water <=> R total + Ammonium  (cytosol)
   Genes: A15O_RS22565 or WP_001298411.1

3. cyclic 2,3-diphosphoglycerate synthase
   2,3-bisphosphonato-D-glycerate(5-) + ATP + proton <=> ADP + Cyclic 2,3-bisphospho-D-glycerate + hydrogenphosphate  (cytosol)
   Genes: A15O_RS06245 or WP_001219238.1

4. D-Glyceraldehyde 3-phosphate phosphatase
   L-arginine + Glyceraldehyde 3-phosphate <=> proton + L-N2-(2-Carboxyethyl)arginine + hydrogenphosphate  (cytosol)
   Genes: A15O_RS03375 or WP_000357259.1

5. Carboxylic Acid Dissociation, EC 4.2.1.1
   Carbon dioxide + Water <=> proton + Bicarbonate  (cytosol)
   Genes: A15O_RS19185 or WP_000651599.1

6. Peptidylproline Cis-Trans-Isomerase, EC 5.2.1.8
   Peptidylproline-(Omega=0) <=> Peptidylproline-(Omega=180)  (cytosol)
   Genes: WP_000861339.1

7. Aminoacyl-tRNA Aminoacylhydrolase, EC 3.1.1.29
   N-Substituted-Aminoacyl-tRNA + Water => N-Substituted-Amino-Acid + tRNA  (cytosol)
   Genes: A15O_RS00245

8. S-Adenosyl-L-Methionine:2- (3-Carboxy-3-Aminopropyl)-L-Histidine Methyltransferase, EC 2.1.1.98
   Peptide-2-[3-Carboxy-3-(Methylammonio)Propyl]-L-Histidine + S-Adenosyl-L-homocysteine + proton <=> Peptide-2-(3-Carboxy-3-Aminopropyl)-L-Histidine + S-Adenosyl-L-methionine  (cytosol)
   Genes: WP_000068706.1

9. alcohol:NAD+ oxidoreductase
   2-Hydroxymethylnaphthalene + Nicotinamide adenine dinucleotide <=> 2-Naphthaldehyde + proton + Nicotinamide adenine dinucleotide - reduced  (cytosol)
   Genes: A15O_RS20490 or A15O_RS22970 or A15O_RS17885 or WP_001058819.1 or WP_000234751.1 or A15O_RS13105 or A15O_RS16435 or A15O_RS01385 or A15O_RS12225 or WP_000737378.1

10. alcohol:NAD+ oxidoreductase
   1-Hydroxymethylnaphthalene + Nicotinamide adenine dinucleotide <=> 1-Naphthaldehyde + proton + Nicotinamide adenine dinucleotide - reduced  (cytosol)
   Genes: A15O_RS16435 or A15O_RS13105 or WP_000234751.1 or WP_000737378.1 or A15O_RS12225 or A15O_RS01385 or WP_001058819.1 or A15O_RS20490 or A15O_RS17885 or A15O_RS22970

11. Orthophosphoric-monoester phosphohydrolase (alkaline optimum)
   Water + Phosphate monoester <=> proton + alcohol + hydrogenphosphate  (cytosol)
   Genes: WP_000114251.1

12. NAD+:peptide-diphthamide N-(ADP-D-ribosyl)transferase
   Nicotinamide adenine dinucleotide + Peptide diphthamide <=> proton + Nicotinamide + Peptide N-(ADP-D-ribosyl)diphthamide  (cytosol)
   Genes: WP_000477811.1 or A15O_RS19920

13. primary_alcohol:NAD+ oxidoreductase
   Primary alcohol + Nicotinamide adenine dinucleotide <=> Aldehyde + proton + Nicotinamide adenine dinucleotide - reduced  (cytosol)
   Genes: A15O_RS17885 or A15O_RS22970 or A15O_RS20490 or WP_001058819.1 or WP_000737378.1 or A15O_RS12225 or A15O_RS01385 or A15O_RS16435 or A15O_RS13105 or WP_000234751.1

14. [Acetyl-CoA carboxylase] phosphate phosphohydrolase
   [Acetyl-CoA carboxylase] phosphate + Water <=> [Acetyl-CoA carboxylase] + proton + hydrogenphosphate  (cytosol)
   Genes: WP_000482905.1

15. Peroxidase (Multiple Substrates), EC 1.11.1.21, 1.11.1.6, 1.11.1.7
   Hydrogen peroxide + methanol => formaldehyde + 2 Water  (cytosol)
   Genes: (A15O_RS11110 or A15O_RS22635) or (WP_001199121.1 or A15O_RS22635)

16. Secondary_alcohol:NAD+ oxidoreductase
   Secondary alcohol + Nicotinamide adenine dinucleotide <=> proton + Ketone + Nicotinamide adenine dinucleotide - reduced  (cytosol)
   Genes: A15O_RS01385 or A15O_RS12225 or WP_000737378.1 or A15O_RS13105 or WP_000234751.1 or A15O_RS16435 or WP_001058819.1 or A15O_RS22970 or A15O_RS17885 or A15O_RS20490

Genes: WP_001090357.1, A15O_RS22565, WP_001298411.1, A15O_RS06245, WP_001219238.1, A15O_RS03375, WP_000357259.1, A15O_RS19185, WP_000651599.1, WP_000861339.1, A15O_RS00245, WP_000068706.1, A15O_RS20490, A15O_RS22970, A15O_RS17885, WP_001058819.1, WP_000234751.1, A15O_RS13105, A15O_RS16435, A15O_RS01385, A15O_RS12225, WP_000737378.1, WP_000114251.1, WP_000477811.1, A15O_RS19920, WP_000482905.1, A15O_RS11110, A15O_RS22635, WP_001199121.1

Subsystem: Miscellaneous